Path2Models BMID000000142726: Ascorbate and aldarate metabolism
Organism: Streptococcus pyogenes M1 476
6 reactions and 13 genes.
The model assigns no subsystems; reactions are grouped by the KEGG pathway of their KEGG reaction, so a group may be only a fragment of its pathway. Arrows are two-way because the pipeline did not curate directions.

- D-xylulose 5-phosphate(2-) <-> L-ribulose 5-phosphate(2-) in the intracellular. L-ribulose-5-phosphate 4-epimerase (EC 5.1.3.4), encoded by M1GAS476_0193. KEGG R05850.
- L-xylulose 5-phosphate(2-) <-> L-ribulose 5-phosphate(2-) in the intracellular. L-ribulose-5-phosphate 3-epimerase (EC 5.-.-.-, 5.1.3.1, 5.1.3.22), encoded by M1GAS476_0192. KEGG R03244.
- H2O + UDP-D-glucose(2-) + 2 NAD(+) <-> 3 H(+) + 2 NADH(2-) + UDP-alpha-D-glucuronate(3-) in the intracellular. UDP-glucose:NAD+ 6-oxidoreductase (EC 1.1.1.22), encoded by M1GAS476_0508 or M1GAS476_1902 or M1GAS476_1903. KEGG R00286.
- ascorbate + Protein N(pi)-phospho-L-histidine <-> Protein histidine + L-ascorbate-6-phosphate in the intracellular. R07671 (EC 2.7.1.69), encoded by M1GAS476_0188 or M1GAS476_0189 or M1GAS476_0190 or M1GAS476_0271 or M1GAS476_0272 or M1GAS476_0273. KEGG R07671.
- H2O + L-ascorbate-6-phosphate <-> H(+) + 3-dehydro-L-gulonate 6-phosphate in the intracellular. R07677 (EC 3.1.1.-), encoded by M1GAS476_0195. KEGG R07677.
- H(+) + 3-dehydro-L-gulonate 6-phosphate <-> L-xylulose 5-phosphate(2-) + CO(2) in the intracellular. 3-dehydro-L-gulonate-6-phosphate carboxy-lyase (EC 4.1.1.85), encoded by M1GAS476_0191. KEGG R07125.

Genes: M1GAS476_0191, M1GAS476_0193, M1GAS476_0192, M1GAS476_0508, M1GAS476_1902, M1GAS476_1903, M1GAS476_0188, M1GAS476_0189, M1GAS476_0190, M1GAS476_0271, M1GAS476_0272, M1GAS476_0273, M1GAS476_0195